One subsystem of miBC2022_Adlercreutzia_murintestinalis_DSM112345-draft (thh32/MiMiC2), a genome-scale metabolic model of an organism or community that the file does not name: 8 reactions and 4 genes.

reaction | equation | compartment | EC | gene rule | PMID
1-Deoxy-D-xylulose-5-phosphate pyruvate-lyase (carboxylating) | Pyruvate + H+ + Glyceraldehyde3-phosphate → CO2 + 1-deoxy-D-xylulose5-phosphate | cytosol | 2.2.1.7, 4.1.3.37 | NODE_3_length_125687_cov_15.087445_98729_100597 | -
1-Deoxy-D-xylulose-5-phosphate isomeroreductase | NADP + 2-C-methyl-D-erythritol4-phosphate ⇌ H+ + NADPH + 1-deoxy-D-xylulose5-phosphate | cytosol | 1.1.1.267 | NODE_2_length_128759_cov_15.094683_50342_51391 | -
2C-methyl-D-erythritol 2,4 cyclodiphosphate dehydratase | H+ + NADH + 2-C-methyl-D-erythritol2-4-cyclodiphosphate → H2O + NAD + 1-Hydroxy-2-methyl-2-butenyl 4-diphosphate | cytosol | 1.17.7.3 | NODE_2_length_128759_cov_15.094683_58385_59377 | -
isopentenyl-diphosphate:NAD(P)+ oxidoreductase | H+ + NADPH + 1-Hydroxy-2-methyl-2-butenyl 4-diphosphate → H2O + NADP + Isopentenyldiphosphate | cytosol | 1.17.7.4, 1.17.1.2 | NODE_22_length_35491_cov_15.576947_34619_35431 | -
dimethyallyl diphosphate:NADP+ oxidoreductase | H+ + NADPH + 1-Hydroxy-2-methyl-2-butenyl 4-diphosphate → H2O + NADP + DMAPP | cytosol | 1.17.7.4, 1.17.1.2 | NODE_22_length_35491_cov_15.576947_34619_35431 | -
1-hydroxy-2-methyl-2-(E)-butenyl 4-diphosphate reductase (dmpp) | H2O + NAD + DMAPP → H+ + NADH + 1-Hydroxy-2-methyl-2-butenyl 4-diphosphate | cytosol | 1.17.7.4, 1.17.1.2 | NODE_22_length_35491_cov_15.576947_34619_35431 | -
isopentenyl-diphosphate:NAD+ oxidoreductase | H+ + NADH + 1-Hydroxy-2-methyl-2-butenyl 4-diphosphate → H2O + NAD + Isopentenyldiphosphate | cytosol | 1.17.7.4, 1.17.1.2 | NODE_22_length_35491_cov_15.576947_34619_35431 | -
(E)-4-hydroxy-3-methylbut-2-enyl-diphosphate synthase | 2 H+ + 2-C-methyl-D-erythritol2-4-cyclodiphosphate + 2 Reducedferredoxin → H2O + 1-Hydroxy-2-methyl-2-butenyl 4-diphosphate + 2 Oxidizedferredoxin | cytosol | 1.17.7.3 | NODE_2_length_128759_cov_15.094683_58385_59377 | -

Subsystem: methylerythritol phosphate pathway I